One subsystem of Prevotella melaninogenica ATCC 25845 (Bhagyasri20/ScRNA_seq), a genome-scale metabolic model of Prevotella melaninogenica ATCC 25845: 3 reactions and 3 genes.
The model file names no subsystems; reactions are grouped by the subsystem or pathway that their identifiers have in BiGG, VMH, KEGG or MetaCyc, so a group may be only a fragment of its pathway.

1. Adenylate kinase (Inorganic triphosphate), EC 2.7.4.3
   AMP + Triphosphate(5-) <=> ADP + Diphosphate  (cytosol)
   Genes: g.2241.peg.1623

2. CTP Synthase (NH3), EC 6.3.4.2
   ATP-energy + Ammonium + UTP => ADP + CTP + 2 H+ + phosphate  (cytosol)
   Genes: g.2241.peg.1942

3. Phosphoribosylaminoimidazole carboxylase
   5-amino-1-(5-phospho-D-ribosyl)imidazole + ATP-energy + Bicarbonate => 5-amino-1-(5-phospho-D-ribosyl)imidazole-4-carboxylate + ADP + H+ + phosphate  (cytosol)
   Genes: 553174.6.24_22.peg

Genes: g.2241.peg.1623, g.2241.peg.1942, 553174.6.24_22.peg

Subsystem: Nucleotide Metabolism